A KEGG organism pathway
Organism: Mycolicibacterium neoaurum VKM Ac-1815D (Prokaryotes > Bacteria > Actinomycetota > Mycolicibacterium)
Projected from a reference pathway through KEGG orthologs, so not all of it need apply to this organism.

## Genes
- D174_26875: UDP-phosphate alpha-N-acetylglucosaminyl 1-phosphate transferase [K02851; EC 2.7.8.33, 2.7.8.35]
- D174_06150: glycosyl transferase family 1 [K20999]
- D174_08290: hypothetical protein [K20999]

Name of this pathway: Exopolysaccharide biosynthesis - Mycolicibacterium neoaurum VKM Ac-1815D
KEGG pathway mne00543
Class: Metabolism > Glycan biosynthesis and metabolism
